KBase model GCF_001042675.1: Terpenoid backbone biosynthesis
Organism: Parascardovia denticolens DSM 10105 = JCM 12538
11 reactions and 6 genes.
The model file names no subsystems; reactions are grouped by the subsystem or pathway that their identifiers have in BiGG, VMH, KEGG or MetaCyc, so a group may be only a fragment of its pathway.

reaction | equation | compartment | EC | gene rule | PMID
rxn03907_c0: CTP: 2-C-Methyl-D-erythritol 4-phosphate cytidylyltransferase | CTP + 2-C-methyl-D-erythritol4-phosphate <=> PPi + 4--cytidine5-diphospho-2-C-methyl-D-erythritol | cytosol | 2.7.7.60 | PSDT_RS01120 | -
rxn01501_c0: (R)-Mevalonate:NADP+ oxidoreductase (CoA acylating) | 2 NADPH + 2 H+ + HMG-CoA => 2 NADP + CoA + Mevalonic acid | cytosol | 1.1.1.34 | - | -
rxn01607_c0: ATP:(R)-mevalonate 5-phosphotransferase | ATP + Mevalonic acid <=> ADP + H+ + 5-phosphomevalonate | cytosol | 2.7.1.36 | PSDT_RS07705 | -
rxn02322_c0: ATP:(R)-5-phosphomevalonate phosphotransferase | ATP + H+ + 5-phosphomevalonate <=> ADP + 5-diphosphomevalonate | cytosol | 2.7.4.2 | PSDT_RS07695 | -
rxn00829_c0: ATP:(R)-5-diphosphomevalonate carboxy-lyase (adding ATP; isopentenyl-diphosphate-forming) | ATP + 5-diphosphomevalonate => ADP + Phosphate + CO2 + Isopentenyldiphosphate | cytosol | 4.1.1.33 | PSDT_RS07700 | -
rxn01486_c0: trans,trans-Farnesyl-diphosphate:isopentenyl-diphosphate farnesyltranstransferase | Isopentenyldiphosphate + Farnesyldiphosphate => PPi + H+ + Geranylgeranyl diphosphate | cytosol | 2.5.1.29 | PSDT_RS03735 | -
rxn00830_c0: Isopentenyl-diphosphate delta3-delta2-isomerase | Isopentenyldiphosphate <=> DMAPP | cytosol | 5.3.3.2 | PSDT_RS07675 | -
rxn01213_c0: Dimethylallyl-diphosphate:isopentenyl-diphosphate | Isopentenyldiphosphate + DMAPP => PPi + H+ + Geranyldiphosphate | cytosol | 2.5.1.1 | PSDT_RS03735 | -
rxn01466_c0: Geranyl-diphosphate:isopentenyl-diphosphate geranyltrans-transferase | Isopentenyldiphosphate + Geranyldiphosphate => PPi + H+ + Farnesyldiphosphate | cytosol | 2.5.1.10 | PSDT_RS03735 | -
rxn13477_c0: (2E,6E)-farnesyl-diphosphate:isopentenyl-diphosphate farnesyltranstransferase (adding 3 isopentenyl units) | 3 Isopentenyldiphosphate + Farnesyldiphosphate => 3 PPi + 3 H+ + all-trans-Hexaprenyl diphosphate | cytosol | 2.5.1.83 | - | -
rxn09345_c0: Undecaprenyl diphosphate synthase | 8 Isopentenyldiphosphate + Farnesyldiphosphate => 8 PPi + 8 H+ + Bactoprenyl diphosphate | cytosol | 2.5.1.31 | - | -

Genes: PSDT_RS03735, PSDT_RS07675, PSDT_RS07700, PSDT_RS07705, PSDT_RS01120, PSDT_RS07695